Gut microbiome atlas model msp_0488: Purine metabolism
Organism: Acidaminococcus massiliensis (metagenomic species pangenome msp_0488)
63 reactions.
The model file names no subsystems; reactions are grouped by the subsystem or pathway that their identifiers have in BiGG, VMH, KEGG or MetaCyc, so a group may be only a fragment of its pathway.

reaction | equation | compartment | EC | gene rule | PMID
rxn00062: ATP phosphohydrolase (protein-secreting) | H2O + ATP -> ADP + Phosphate + H+ | cytosol | 3.6.1.3, 3.6.1.5, 3.6.1.8, 3.6.1.15, 3.6.3.1, 3.6.3.2, 3.6.3.3, 3.6.3.4, 3.6.3.5, 3.6.3.6, 3.6.3.7, 3.6.3.8, 3.6.3.9, 3.6.3.10, 3.6.3.11, 3.6.3.12, 3.6.3.14, 3.6.3.15, 3.6.3.16, 3.6.3.17, 3.6.3.18, 3.6.3.19, 3.6.3.20, 3.6.3.21, 3.6.3.22, 3.6.3.23, 3.6.3.24, 3.6.3.25, 3.6.3.26, 3.6.3.27, 3.6.3.28, 3.6.3.29, 3.6.3.30, 3.6.3.31, 3.6.3.32, 3.6.3.33, 3.6.3.34, 3.6.3.35, 3.6.3.36, 3.6.3.37, 3.6.3.38, 3.6.3.39, 3.6.3.40, 3.6.3.41, 3.6.3.42, 3.6.3.43, 3.6.3.44, 3.6.3.46, 3.6.3.47, 3.6.3.48, 3.6.3.49, 3.6.3.50, 3.6.3.51, 3.6.3.52, 3.6.3.53, 3.6.4.1, 3.6.4.2, 3.6.4.3, 3.6.4.4, 3.6.4.5, 3.6.4.6, 3.6.4.7, 3.6.4.8, 3.6.4.9, 3.6.4.10, 3.6.4.11, 3.6.1.- | - | -
rxn00065: ATP pyrophosphate-lyase (cyclizing) | ATP -> PPi + cAMP | cytosol | 4.6.1.1 | - | -
rxn00097: ATP:AMP phosphotransferase | ATP + AMP <-> 2 ADP | cytosol | 2.7.4.3 | - | -
rxn00131: AMP phosphoribohydrolase | H2O + AMP <-> ribose-5-phosphate + Adenine | cytosol | 3.2.2.4 | - | -
rxn00139: AMP:pyrophosphate phosphoribosyltransferase | PRPP + Adenine -> PPi + AMP | cytosol | 2.4.2.7, 2.4.2.8 | - | -
rxn00927: Adenosine ribohydrolase | H2O + Adenosine <-> D-Ribose + Adenine | cytosol | 3.2.2.1, 3.2.2.7, 3.2.2.8 | - | -
rxn01226: Guanosine ribohydrolase | H2O + Guanosine <-> D-Ribose + Guanine | cytosol | 3.2.2.1, 3.2.2.8 | - | -
rxn01299: Inosine ribohydrolase | H2O + Inosine <-> D-Ribose + HYXN | cytosol | 3.2.2.1, 3.2.2.2, 3.2.2.8 | - | -
rxn01545: Xanthosine ribohydrolase | H2O + Xanthosine <-> D-Ribose + XAN | cytosol | 3.2.2.1, 3.2.2.8 | - | -
rxn01297: Xanthine:NAD+ oxidoreductase | H2O + NAD + HYXN <-> NADH + H+ + XAN | cytosol | 1.17.1.4, 1.1.1.204 | - | -
rxn01522: xanthine:NAD+ oxidoreductase | H2O + NAD + XAN -> NADH + H+ + Urate | cytosol | 1.17.1.4, 1.1.1.204 | - | -
rxn01544: XMP:pyrophosphate phosphoribosyltransferase | PRPP + XAN -> PPi + XMP | cytosol | 2.4.2.22, 2.4.2.8 | - | -
rxn00834: IMP:NAD+ oxidoreductase | H2O + NAD + IMP <-> NADH + H+ + XMP | cytosol | 1.1.1.205 | - | -
rxn00916: Xanthosine-5'-phosphate:ammonia ligase (AMP-forming) | ATP + NH3 + XMP <-> PPi + AMP + H+ + GMP | cytosol | 6.3.4.1, 6.3.5.2 | - | -
rxn00239: ATP:(d)GMP phosphotransferase | ATP + GMP <-> ADP + GDP | cytosol | 2.7.4.8 | - | -
rxn00913: Guanosine 5'-monophosphate phosphohydrolase | H2O + GMP -> Phosphate + H+ + Guanosine | cytosol | 3.1.3.5, 3.1.3.5 | - | -
rxn00917: Xanthosine-5'-phosphate:L-glutamine amido-ligase (AMP-forming) | H2O + ATP + L-Glutamine + XMP -> PPi + AMP + L-Glutamate + H+ + GMP | cytosol | 6.3.5.2 | - | -
rxn01961: Xanthosine 5'-phosphate phosphohydrolase | H2O + XMP -> Phosphate + H+ + Xanthosine | cytosol | 3.1.3.5, 3.1.3.5 | - | -
rxn00836: IMP:pyrophosphate phosphoribosyltransferase | PRPP + HYXN -> PPi + IMP | cytosol | 2.4.2.8 | - | -
rxn00831: Inosine 5'-monophosphate phosphohydrolase | H2O + IMP -> Phosphate + H+ + Inosine | cytosol | 3.1.3.5, 3.1.3.5 | - | -
rxn00832: IMP 1,2-hydrolase (decyclizing) | H2O + IMP <-> FAICAR | cytosol | 3.5.4.10 | - | -
rxn00838: IMP:L-aspartate ligase (GDP-forming) | GTP + L-Aspartate + IMP <-> Phosphate + GDP + 2 H+ + Adenylosuccinate | cytosol | 6.3.4.4 | - | -
rxn00800: N6-(1,2-Dicarboxyethyl)AMP AMP-lyase | Adenylosuccinate <-> AMP + Fumarate | cytosol | 4.3.2.2 | - | -
rxn03136: 1-(5'-Phosphoribosyl)-5-amino-4-(N-succinocarboxamide)-imidazole | SAICAR <-> Fumarate + AICAR | cytosol | 4.3.2.2 | - | -
rxn03137: 10-Formyltetrahydrofolate:5'-phosphoribosyl-5-amino-4- | 10-Formyltetrahydrofolate + AICAR -> Tetrahydrofolate + FAICAR | cytosol | 2.1.2.3 | - | -
rxn00915: GMP:pyrophosphate phosphoribosyltransferase | PRPP + Guanine -> PPi + GMP | cytosol | 2.4.2.7, 2.4.2.8, 2.4.2.22 | - | -
rxn01446: Deoxyguanosine:orthophosphate ribosyltransferase | Phosphate + H+ + Deoxyguanosine <-> Guanine + deoxyribose-1-phosphate | cytosol | 2.4.2.1, 2.4.2.4 | - | -
rxn00132: Adenosine 5'-monophosphate phosphohydrolase | H2O + AMP -> Phosphate + H+ + Adenosine | cytosol | 3.1.3.5, 3.1.3.5 | - | -
rxn00133: P1,P4-Bis(5'-adenosyl) tetraphosphate nucleotidohydrolase | H2O + AppppA -> ATP + AMP | cytosol | 3.6.1.17 | - | -
rxn00301: Guanosine 5'-triphosphate pyrophosphohydrolase | H2O + GTP -> PPi + GMP | cytosol | 3.6.1.8, 3.6.1.19 | - | -
rxn00303: ATP:GTP 3'-pyrophosphotransferase | ATP + GTP -> AMP + Guanosine 5'-triphosphate,3'-diphosphate | cytosol | 2.7.6.5 | - | -
rxn02449: Guanosine 3'-diphosphate 5'-triphosphate 5'-phosphohydrolase | H2O + Guanosine 5'-triphosphate,3'-diphosphate -> Phosphate + H+ + Guanosine 3',5'-bis(diphosphate) | cytosol | 3.6.1.11, 3.6.1.40 | - | -
rxn00304: GTP:pyruvate O2-phosphotransferase | GDP + Phosphoenolpyruvate -> Pyruvate + GTP | cytosol | 2.7.1.40 | - | -
rxn00307: GTP pyrophosphate-lyase (cyclizing) | GTP -> PPi + cGMP | cytosol | 4.6.1.1, 4.6.1.2 | - | -
rxn00379: ATP:sulfate adenylyltransferase | ATP + Sulfate + H+ -> PPi + APS | cytosol | 2.7.7.4 | - | -
rxn00361: ATP:adenylylsulfate 3'-phosphotransferase | ATP + APS -> ADP + 3-phosphoadenylylsulfate | cytosol | 2.7.1.25 | - | -
rxn00514: Inosine 5'-triphosphate pyrophosphohydrolase | H2O + ITP -> PPi + IMP | cytosol | 3.6.1.8, 3.6.1.19 | - | -
rxn00562: (-)-Ureidoglycolate urea-lyase | Ureidoglycolate -> Glyoxalate + Urea | cytosol | 4.3.2.3 | - | -
rxn00775: ADPribose ribophosphohydrolase | H2O + ADPribose -> AMP + ribose-5-phosphate | cytosol | 3.6.1.13 | - | -
rxn00790: 5-Phosphoribosylamine:pyrophosphate phosphoribosyltransferase | H2O + L-Glutamine + PRPP -> PPi + L-Glutamate + 5-Phosphoribosylamine | cytosol | 2.4.2.14 | - | -
rxn02895: 5-Phospho-D-ribosylamine:glycine ligase (ADP-forming) | ATP + Glycine + 5-Phosphoribosylamine -> ADP + Phosphate + H+ + GAR | cytosol | 6.3.4.13 | - | -
rxn03004: 10-Formyltetrahydrofolate:5'-phosphoribosylglycinamide | 10-Formyltetrahydrofolate + GAR -> H+ + Tetrahydrofolate + N-Formyl-GAR | cytosol | 2.1.2.2 | - | -
rxn03084: 5'-Phosphoribosylformylglycinamide:L-glutamine amido-ligase | H2O + ATP + L-Glutamine + N-Formyl-GAR -> ADP + Phosphate + L-Glutamate + H+ + 5'-Phosphoribosylformylglycinamidine | cytosol | 6.3.5.3 | - | -
rxn02937: 2-(Formamido)-N1-(5-phosphoribosyl)acetamidine cyclo-ligase | ATP + 5'-Phosphoribosylformylglycinamidine <-> ADP + Phosphate + H+ + AIR | cytosol | 6.3.3.1 | - | -
rxn00918: P1,P4-Bis(5'-nucleosyl)-tetraphosphate nucleotidohydrolase | H2O + GppppG -> GTP + GMP | cytosol | 3.6.1.17 | - | -
rxn01747: allantoate amidinohydrolase (decarboxylating) | H2O + 2 H+ + Allantoate -> CO2 + NH3 + Ureidoglycine | cytosol | 3.5.3.9 | - | -
rxn02020: P1,P4-Bis(5'-nucleosyl)-tetraphosphate nucleotidohydrolase | H2O + XppppX -> XMP + XTP | cytosol | 3.6.1.17 | - | -
rxn01962: XTP pyrophosphohydrolase | H2O + XTP -> PPi + XMP | cytosol | 3.6.1.19 | - | -
rxn02518: 2'-Deoxyinosine-5'-triphosphate pyrophosphohydrolase | H2O + dITP -> PPi + dIMP | cytosol | 3.6.1.19 | - | -
rxn02521: 2',3'-Cyclic AMP 3'-nucleotidohydrolase | H2O + 2',3'-Cyclic AMP -> 3'-AMP | cytosol | 3.1.4.16 | - | -
rxn01139: 3'-Adenosine monophosphate phosphohydrolase | H2O + 3'-AMP -> Phosphate + H+ + Adenosine | cytosol | 3.1.3.6 | - | -
rxn02761: (S)(+)-Allantoin racemase | Allantoin <-> (R)-Allantoin | cytosol | 5.1.99.3 | - | -
rxn03039: 1-(5'-Phosphoribosyl)-5-amino-4-imidazolecarboxamide:pyrophosphate | PRPP + 5-Amino-4-imidazolecarboxyamide -> PPi + AICAR | cytosol | 2.4.2.7 | - | -
rxn03147: 1-(5-Phosphoribosyl)-5-amino-4-carboxyimidazole:L-aspartate ligase | ATP + L-Aspartate + 5'-Phosphoribosyl-4-carboxy-5-aminoimidazole -> ADP + Phosphate + 2 H+ + SAICAR | cytosol | 6.3.2.6 | - | -
rxn03483: 2',3'-Cyclic GMP 3'-nucleotidohydrolase | H2O + 2',3'-Cyclic GMP -> Gp | cytosol | 3.1.4.16 | - | -
rxn01549: Guanosine 3'-phosphate phosphohydrolase | H2O + Gp -> Phosphate + H+ + Guanosine | cytosol | 3.1.3.6 | - | -
rxn05115: 5-carboxyamino-1-(5-phospho-D-ribosyl)imidazole carboxymutase | 5'-Phosphoribosyl-4-carboxy-5-aminoimidazole -> H+ + 5-phosphoribosyl-5-carboxyaminoimidazole | cytosol | 5.4.99.18 | - | -
rxn05234: Ribonucleotide reductase: GTP | GTP + trdrd -> H2O + dGTP + trdox | cytosol | 1.17.4.2 | - | -
rxn01351: 2'-Deoxyguanosine 5'-triphosphate pyrophosphohydrolase | H2O + dGTP -> PPi + dGMP | cytosol | 3.6.1.19 | - | -
rxn01445: 2'-Deoxyguanosine 5'-monophosphate phosphohydrolase | H2O + dGMP -> Phosphate + H+ + Deoxyguanosine | cytosol | 3.1.3.5, 3.1.3.5 | - | -
rxn01352: dGTP triphosphohydrolase | H+ + Deoxyguanosine + Triphosphate -> H2O + dGTP | cytosol | 3.1.5.1 | - | -
rxn01509: ATP:(d)GMP phosphotransferase | ATP + dGMP <-> ADP + dGDP | cytosol | 2.7.4.12, 2.7.4.8 | - | -
rxn01354: dATP:pyruvate O2-phosphotransferase | Phosphoenolpyruvate + dGDP -> Pyruvate + dGTP | cytosol | 2.7.1.40 | - | -